Lipopolysaccharide biosynthesis in Pectobacterium carotovorum subsp. carotovorum (strain PC1)
Subsystem of Path2Models BMID000000141221, a genome-scale metabolic model of Pectobacterium carotovorum subsp. carotovorum (strain PC1). It holds 20 reactions and 16 genes.
The model assigns no subsystems; reactions are grouped by the KEGG pathway of their KEGG reaction, so a group may be only a fragment of its pathway. Arrows are two-way because the pipeline did not curate directions.

reaction | equation | compartment | EC | gene rule | PMID
MNXR4759_i: D-glycero-beta-D-manno-heptose-7-phosphate aldose-ketose-isomerase | sedoheptulose 7-phosphate(2-) <-> D-glycero-beta-D-manno-heptose 7-phosphate | intracellular | 5.3.1.28 | PC1_3296 | -
MNXR2785_i: ATP:D-glycero-beta-D-manno-heptose 7-phosphate 1-phosphotransferase | H(+) + D-glycero-beta-D-manno-heptose 1,7-bisphosphate + ADP <-> D-glycero-beta-D-manno-heptose 7-phosphate + ATP | intracellular | 2.7.1.167 | PC1_3404 | -
MNXR2786_i: D-glycero-beta-D-manno-heptose 1,7-bisphosphate 7-phosphohydrolase | D-glycero-beta-D-manno-heptose 1,7-bisphosphate + H2O <-> D-glycero-beta-D-manno-heptose 1-phosphate + phosphate | intracellular | 3.1.3.82 | PC1_3341 | -
MNXR55602_i: ATP:D-glycero-beta-D-manno-heptose 1-phosphate adenylyltransferase | H(+) + D-glycero-beta-D-manno-heptose 1-phosphate + ATP <-> diphosphate(3-) + ADP-D-glycero-D-manno-heptose(2-) | intracellular | 2.7.7.70 | PC1_3404 | -
MNXR55011_i: ADP-D-glycero-D-manno-heptose 6-epimerase | ADP-D-glycero-D-manno-heptose(2-) <-> ADP-L-glycero-beta-D-manno-heptose | intracellular | 5.1.3.20 | PC1_4088 | -
MNXR3174_i: CTP:3-deoxy-D-manno-octulosonate cytidylyltransferase | H(+) + diphosphate(3-) + CMP-3-deoxy-D-manno-octulosonate <-> CTP(3-) + 3-deoxy-D-manno-octulosonate | intracellular | 2.7.7.38 | PC1_1772 | -
MNXR3175_i: 3-Deoxy-D-manno-octulosonate-8-phosphate 8-phosphohydrolase | phosphate + 3-deoxy-D-manno-octulosonate <-> 8-phosphonato-3-deoxy-D-manno-oct-2-ulosonate(3-) + H2O | intracellular | 3.1.3.45 | PC1_0278 | -
MNXR3176_i: phosphoenolpyruvate:D-arabinose-5-phosphate C-(1-carboxyvinyl)transferase (phosphate-hydrolysing, 2-carboxy-2-oxoethyl-forming) | D-arabinose 5-phosphate + H2O + phosphoenolpyruvate <-> 8-phosphonato-3-deoxy-D-manno-oct-2-ulosonate(3-) + phosphate | intracellular | 2.5.1.55, 4.1.2.16 | PC1_2110 | -
MNXR26675_i: R05075 | holo-[acyl-carrier protein] + Kdo2-lipid A(6-) <-> (KDO)2-(lauroyl)-lipid IVA + myristoyl-[acyl-carrier protein] | intracellular | 2.3.1.- | PC1_1829 | -
MNXR37169_i: R05146 | (KDO)2-(lauroyl)-lipid IVA + holo-[acyl-carrier protein] <-> a dodecanoyl-[acp] + (KDO)2-lipid IVA | intracellular | 2.3.1.- | PC1_2521 | -
MNXR3620_i: CMP-3-deoxy-D-manno-oct-2-ulosonate:(KDO)-lipid IVA 3-deoxy-D-manno-oct-2-ulosonate transferase | H(+) + CMP + (KDO)2-lipid IVA <-> (KDO)-lipid IVA + CMP-3-deoxy-D-manno-octulosonate | intracellular | 2.4.99.13 | PC1_4094 | -
MNXR3619_i: CMP-3-deoxy-D-manno-oct-2-ulosonate:lipid IVA 3-deoxy-D-manno-oct-2-ulosonate transferase | H(+) + (KDO)-lipid IVA + CMP <-> lipid IVA(4-) + CMP-3-deoxy-D-manno-octulosonate | intracellular | 2.4.99.12 | PC1_4094 | -
MNXR5010_i: ATP:2,3,2',3'-tetrakis(3-hydroxytetradecanoyl)-D-glucosaminyl-beta-D-1,6-glucosaminyl-alpha-phosphate 4-O'-phosphotransferase | H(+) + lipid IVA(4-) + ADP <-> lipid A disaccharide + ATP | intracellular | 2.7.1.130 | PC1_1770 | -
MNXR55674_i: UDP-2,3-bis(3-hydroxytetradecanoyl)glucosamine:2,3-bis-(3-hydroxytetradecanoyl)-alpha-D-glucosaminyl-1-phosphate 2,3-bis(3-hydroxytetradecanoyl)-glucosaminyltransferase | H(+) + lipid A disaccharide + UDP <-> UDP-2,3-bis(3-hydroxytetradecanoyl)-D-glucosamine(2-) + lipid X(2-) | intracellular | 2.4.1.182 | PC1_0954 | -
MNXR5314_i: UDP-2,3-bis[(3R)-3-hydroxymyristoyl]-alpha-D-glucosamine 2,3-bis[(3R)-3-hydroxymyristoyl]-beta-D-glucosaminyl 1-phosphate phosphohydrolase | 2 H(+) + lipid X(2-) + UMP(2-) <-> UDP-2,3-bis(3-hydroxytetradecanoyl)-D-glucosamine(2-) + H2O | intracellular | 3.6.1.54 | PC1_2936 | -
MNXR36061_i: (3R)-3-hydroxymyristoyl-[acyl-carrier protein]:UDP-3-O-[(3R)-3-hydroxymyristoyl]-alpha-D-glucosamine N-acetyltransferase | UDP-2,3-bis(3-hydroxytetradecanoyl)-D-glucosamine(2-) + holo-[acyl-carrier protein] <-> (3R)-3-Hydroxytetradecanoyl-[acyl-carrier protein] + UDP-3-O-[(3R)-3-hydroxytetradecanoyl]-D-glucosamine(1-) | intracellular | 2.3.1.191 | PC1_0951 | -
MNXR36064_i: (R)-3-Hydroxytetradecanoly-[acyl-carrier-protein]:UDP-N-acetyl-glucosamine 3-O-(3-hydroxytetradecanoyl)transferase | UDP-3-O-[(3R)-3-hydroxytetradecanoyl]-N-acetyl-alpha-D-glucosamine + holo-[acyl-carrier protein] <-> (3R)-3-Hydroxytetradecanoyl-[acyl-carrier protein] + UDP-N-acetyl-alpha-D-glucosamine(2-) | intracellular | 2.3.1.129 | PC1_0953 | -
MNXR56025_i: UDP-3-O-[(3R)-3-hydroxymyristoyl]-N-acetylglucosamine amidohydrolase | H2O + UDP-3-O-[(3R)-3-hydroxytetradecanoyl]-N-acetyl-alpha-D-glucosamine <-> UDP-3-O-[(3R)-3-hydroxytetradecanoyl]-D-glucosamine(1-) + acetate | intracellular | 3.5.1.108 | PC1_3586 | -
MNXR9056_i: D-glycero-alpha-D-manno-heptose 1,7-bisphosphate 7-phosphohydrolase | H2O + D-glycero-alpha-D-manno-heptose 1,7-bisphosphate <-> D-glycero-alpha-D-manno-heptose 1-phosphate + phosphate | intracellular | 3.1.3.83 | PC1_3341 | -
MNXR19003_i: D-glycero-alpha-D-manno-heptose 7-phosphate aldose-ketose-isomerase | sedoheptulose 7-phosphate(2-) <-> D-glycero-alpha-D-manno-heptose 7-phosphate | intracellular | 5.3.1.28 | PC1_3296 | -